AGORA2 Escherichia coli 99 0741: Lipopolysaccharide biosynthesis
Organism: Escherichia coli 99 0741
31 reactions and 31 genes.

1. Glucosyltransferase IV, reversible (GLCTR4r), EC 2.4.1.-
   phosphate + Sucrose <=> D-Fructose + D-Glucose 1-phosphate  (cytosol)
   Genes: WP_000810488.1

2. 3-deoxy-D-manno-octulosonic-acid 8-phosphate synthease, reversible (KDOPSr), EC 2.5.1.55
   D-Arabinose 5-phosphate + H2O + Phosphoenolpyruvate <=> 3-Deoxy-D-manno-octulosonate 8-phosphate + phosphate  (cytosol)
   Genes: EC970259_RS24860

3. 3-deoxy-manno-octulosonate-8-phosphatase (KDOPP), EC 3.1.3.45
   H2O + 3-Deoxy-D-manno-octulosonate 8-phosphate => 3-Deoxy-D-manno-2-octulosonate + phosphate  (cytosol)
   Genes: EC970259_RS15780

4. 3-deoxy-manno-octulosonate cytidylyltransferase (KDOCT2), EC 2.7.7.38
   CTP + 3-Deoxy-D-manno-2-octulosonate => CMP-3-deoxy-D-manno-octulosonate + Diphosphate  (cytosol)
   Genes: (WP_000011601.1 or EC970259_RS17860) or (EC970259_RS00105 or EC970259_RS01860 or WP_000173389.1 or EC970259_RS23855 or WP_000922446.1)

5. 3-deoxy-D-manno-octulosonic acid transferase (CDOSKT), EC 2.4.99.13
   CMP-3-deoxy-D-manno-octulosonate + KDO-lipid IV(A) <=> CMP + H+ + KDO(2)-lipid IV(A)  (cytosol)

6. Endotoxin Synthesis (lauroyl transferase) (EDTXS1), EC 2.3.1.-
   Dodecanoyl-ACP (n-C12:0ACP) + KDO(2)-lipid IV(A) => acyl carrier protein + KDO(2)-lipid IV(A) with laurate  (cytosol)
   Genes: EC970259_RS12435 or EC970259_RS24195 or EC970259_RS04960

7. Endotoxin Synthesis (myristoyl transferase) (EDTXS2), EC 2.3.1.-
   KDO(2)-lipid IV(A) with laurate + Myristoyl-ACP (n-C14:0ACP) => acyl carrier protein + KDO(2)-lipid (A)  (cytosol)

8. heptosyltransferase I (LPS core synthesis) (HEPT1), EC 2.4.1.-
   ADP-L-glycero-D-manno-heptose + KDO(2)-lipid (A) => ADP + H+ + heptosyl-kdo2-lipidA  (cytosol)
   Genes: EC970259_RS10540

9. heptosyltransferase II (LPS core synthesis) (HEPT2), EC 2.4.1.-
   ADP-L-glycero-D-manno-heptose + heptosyl-kdo2-lipidA => ADP + H+ + heptosyl-heptosyl-kdo2-lipidA  (cytosol)
   Genes: EC970259_RS10535

10. LPS heptose kinase I (LPS core synthesis) (HEPK1), EC 2.7.1.166
   ATP + heptosyl-heptosyl-kdo2-lipidA => ADP + H+ + phospho-heptosyl-heptosyl-kdo2-lipidA  (cytosol)
   Genes: EC970259_RS10565

11. heptosyltransferase III (LPS core synthesis) (HEPT3), EC 2.4.1.-
   ADP-L-glycero-D-manno-heptose + phospho-heptosyl-heptosyl-kdo2-lipidA => ADP + H+ + heptosyl-phospho-heptosyl-heptosyl-kdo2-lipidA  (cytosol)
   Genes: EC970259_RS10575

12. LPS heptose kinase II (LPS core synthesis) (HEPK2), EC 2.7.1.167
   ATP + heptosyl-phospho-heptosyl-heptosyl-kdo2-lipidA => ADP + H+ + phospho-heptosyl-phospho-heptosyl-heptosyl-kdo2-lipidA  (cytosol)
   Genes: EC970259_RS0226920

13. 3-deoxy-D-manno-octulosonic acid transferase III (LPS core biosynthesis) (MOAT3C), EC 2.4.99.12
   CMP-3-deoxy-D-manno-octulosonate + phospho-heptosyl-phospho-heptosyl-heptosyl-kdo2-lipidA => CMP + H+ + kdo-phospho-heptosyl-phospho-heptosyl-heptosyl-kdo2-lipidA  (cytosol)

14. rhamnosyltransferase I (LPS core biosynthesis) (RHAT1), EC 2.4.1.-
   dTDP-L-rhamnose + kdo-phospho-heptosyl-phospho-heptosyl-heptosyl-kdo2-lipidA => dTDP + H+ + inner core oligosaccharide lipid A (E coli)  (cytosol)

15. glucosyltransferase I (LPS core synthesis) (GLCTR1), EC 2.4.1.-
   inner core oligosaccharide lipid A (E coli) + UDPglucose => glucosyl-inner core oligosaccharide lipid A + H+ + UDP  (cytosol)
   Genes: EC970259_RS10570

16. galactosyltransferase I (LPS core synthesis) (GALT1), EC 2.4.1.-
   glucosyl-inner core oligosaccharide lipid A + UDPglucose => galactosyl-glucosyl-inner core oligosaccharide lipid A + H+ + UDP  (cytosol)

17. glucosyltransferase II (LPS core synthesis) (GLCTR2), EC 2.4.1.-
   galactosyl-glucosyl-inner core oligosaccharide lipid A + UDPglucose => glucosyl-galactosyl-glucosyl-inner core oligosaccharide lipid A + H+ + UDP  (cytosol)
   Genes: EC970259_RS10560

18. glucosyltransferase III (LPS core synthesis) (GLCTR3), EC 2.4.1.-
   glucosyl-galactosyl-glucosyl-inner core oligosaccharide lipid A + UDPglucose => glucosyl-glucosyl-galactosyl-glucosyl-inner core oligosaccharide lipid A + H+ + UDP  (cytosol)

19. heptosyltransferase IV (LPS core synthesis) (HEPT4), EC 2.4.1.56
   ADP-L-glycero-D-manno-heptose + glucosyl-glucosyl-galactosyl-glucosyl-inner core oligosaccharide lipid A => ADP + core oligosaccharide lipid A + H+  (cytosol)
   Genes: EC970259_RS10550

20. 3-deoxy-D-manno-octulosonic acid transferase (MOAT), EC 2.4.99.12
   CMP-3-deoxy-D-manno-octulosonate + 2,3,23-Tetrakis(beta-hydroxymyristoyl)-D-glucosaminyl-1,6-beta-D-glucosamine 1,4-bisphosphate => CMP + H+ + KDO-lipid IV(A)  (cytosol)

21. sedoheptulose 7-phosphate isomerase (reversible) (S7PIr), EC 5.3.1.-
   Sedoheptulose 7-phosphate <=> D-Glycero-D-manno-heptose 7-phosphate  (cytosol)

22. D-glycero-D-manno-heptose 7-phosphate kinase (GMHEPK), EC 2.7.1.167, 2.7.7.70
   ATP + D-Glycero-D-manno-heptose 7-phosphate => ADP + D-Glycero-D-manno-heptose 1,7-bisphosphate + H+  (cytosol)

23. D-glycero-D-manno-heptose 1,7-bisphosphate phosphatase (GMHEPPA), EC 3.1.3.82, 3.1.3.83
   D-Glycero-D-manno-heptose 1,7-bisphosphate + H2O => D-Glycero-D-manno-heptose 1-phosphate + phosphate  (cytosol)
   Genes: EC970259_RS01995

24. D-glycero-D-manno-hepose 1-phosphate adenyltransferase (GMHEPAT), EC 2.7.1.167, 2.7.7.70
   ATP + D-Glycero-D-manno-heptose 1-phosphate + H+ => ADP-D-glycero-D-manno-heptose + Diphosphate  (cytosol)

25. ADP-D-glycero-D-manno-heptose epimerase (AGMHE), EC 5.1.3.20
   ADP-D-glycero-D-manno-heptose => ADP-L-glycero-D-manno-heptose  (cytosol)
   Genes: EC970259_RS10530

26. dTDP-4-dehydrorhamnose reductase, reversible (TDPDRRr), EC 1.1.1.133
   dTDP-4-dehydro-6-deoxy-L-mannose(2-) + H+ + NADPH <=> dTDP-L-rhamnose + NADP+  (cytosol)

27. UDP-3-O-acetylglucosamine deacetylase (UHGADA), EC 3.5.1.108
   H2O + UDP-3-O-(3-hydroxytetradecanoyl)-N-acetylglucosamine => Acetate + UDP-3-O-(3-hydroxytetradecanoyl)-D-glucosamine  (cytosol)
   Genes: EC970259_RS21395 or WP_000595482.1

28. UDP-3-O-(3-hydroxymyristoyl)glucosamine acyltransferase (U23GAAT), EC 2.3.1.191
   (R)-3-Hydroxytetradecanoyl-[acyl-carrier protein] + UDP-3-O-(3-hydroxytetradecanoyl)-D-glucosamine => acyl carrier protein + H+ + UDP-2,3-bis(3-hydroxytetradecanoyl)glucosamine  (cytosol)
   Genes: EC970259_RS01880

29. Lipid A disaccaride synthase (LPADSS), EC 2.4.1.182
   2,3-Bis(3-hydroxytetradecanoyl)-beta-D-glucosaminyl 1-phosphate + UDP-2,3-bis(3-hydroxytetradecanoyl)glucosamine => H+ + Lipid A Disaccharide + UDP  (cytosol)
   Genes: EC970259_RS01895 or WP_000139659.1

30. Tetraacyldisaccharide 4kinase (TDSK), EC 2.7.1.130
   ATP + Lipid A Disaccharide => ADP + H+ + 2,3,23-Tetrakis(beta-hydroxymyristoyl)-D-glucosaminyl-1,6-beta-D-glucosamine 1,4-bisphosphate  (cytosol)
   Genes: EC970259_RS17845 or WP_000570542.1

31. UDP-sugar hydrolase (USHD), EC 3.6.1.45
   H2O + UDP-2,3-bis(3-hydroxytetradecanoyl)glucosamine => 2 H+ + 2,3-Bis(3-hydroxytetradecanoyl)-beta-D-glucosaminyl 1-phosphate + UMP  (cytosol)
   Genes: EC970259_RS13390

Genes: EC970259_RS10530, EC970259_RS12435, EC970259_RS24195, EC970259_RS04960, EC970259_RS10570, EC970259_RS10560, WP_000810488.1, EC970259_RS01995, EC970259_RS10565, EC970259_RS0226920, EC970259_RS10540, EC970259_RS10535, EC970259_RS10575, EC970259_RS10550, WP_000011601.1, EC970259_RS17860, EC970259_RS00105, EC970259_RS01860, WP_000173389.1, EC970259_RS23855, WP_000922446.1, EC970259_RS15780, EC970259_RS24860, EC970259_RS01895, WP_000139659.1, EC970259_RS17845, WP_000570542.1, EC970259_RS01880, EC970259_RS21395, WP_000595482.1, EC970259_RS13390